Cardiolipin Biosynthesis CL(15:1(9Z)/16:1(9Z)/15:1(9Z)/16:1(9Z)) (PW012362)

Organism: Saccharomyces cerevisiae S288C
Source: YMDB

Proteins
Probable 1-acyl-sn-glycerol-3-phosphate acyltransferase (SLC1, YDL052C, P33333); Glycerol-3-phosphate O-acyltransferase 1 (GPT1, YBL011W, P32784); Glycerol-3-phosphate O-acyltransferase 2 (GPT2, YKR067W, P36148); Lysophospholipid acyltransferase (ALE1, YOR175C, Q08548); CDP-diacylglycerol--glycerol-3-phosphate 3-phosphatidyltransferase (PGS1, YCL004W, P25578); Phosphatidate cytidylyltransferase (CDS1, YBR029C, P38221); Cardiolipin synthase (CRD1, YDL142C, Q07560); Lipase 5 (TGL5, YOR081C, Q12043); Lipase 4 (TGL4, YKR089C, P36165); Phosphatidylglycerophosphatase GEP4, mitochondrial (GEP4, YHR100C, P38812); Taz1p (N1NWI7); Cld1p (N1P9W4); Mitochondrial distribution and morphology protein 35 (MDM35, YKL053C-A, O60200); Mitochondrial distribution and morphology protein 10 (MDM10, YAL010C, P18409); Maintenance of mitochondrial morphology protein 1 (MMM1, YLL006W, P41800); Mitochondrial distribution and morphology protein 34 (MDM34, YGL219C, P53083); Phosphatidate cytidylyltransferase, mitochondrial (TAM41, YGR046W, P53230); Protein UPS1, mitochondrial (UPS1, YLR193C, Q05776); Lysophosphatidic acid:oleoyl-CoA acyltransferase 1 (LOA1, YPR139C, Q06508); Mitochondrial distribution and morphology protein 12 (MDM12, YOL009C, Q92328)

Metabolites
Coenzyme A; Glycerol 3-phosphate; Pyrophosphate; LPA(16:0/0:0); Cytidine triphosphate; Palmityl-CoA; Dihydroxyacetone phosphate; Cytidine monophosphate; NADPH; NADP; hexadec-2-enoyl-CoA; palmitoyl-CoA; hydron; water; phosphate; PA(16:0/16:1(9Z)); CL(15:1(9Z)/16:1(9Z)/15:1(9Z)/16:1(9Z)); 1-MLCL(0:0/16:0/16:0/16:0); 2-MLCL(16:0/16:0/16:0/0:0); CDP-DG(15:1(9Z)/16:1(9Z)); PA(15:1(9Z)/16:1(9Z)); PGP(15:1(9Z)/16:1(9Z)); PG(15:1(9Z)/16:1(9Z)); Glycerone phosphate

Reactions of these enzymes among the pathway's metabolites
1. PA(15:1(9Z)/16:1(9Z)) + Hydrogen Ion + Cytidine triphosphate => Pyrophosphate + CDP-DG(15:1(9Z)/16:1(9Z)); enzyme: Phosphatidate cytidylyltransferase (CDS1), Phosphatidate cytidylyltransferase, mitochondrial (TAM41)
2. CDP-DG(15:1(9Z)/16:1(9Z)) + Glycerol 3-phosphate => PGP(15:1(9Z)/16:1(9Z)) + Hydrogen Ion + Cytidine monophosphate; enzyme: CDP-diacylglycerol--glycerol-3-phosphate 3-phosphatidyltransferase (PGS1)
3. PGP(15:1(9Z)/16:1(9Z)) + Water => Phosphate + PG(15:1(9Z)/16:1(9Z)); enzyme: Phosphatidylglycerophosphatase GEP4, mitochondrial (GEP4)
4. PG(15:1(9Z)/16:1(9Z)) + CDP-DG(15:1(9Z)/16:1(9Z)) => Cytidine monophosphate + Hydrogen Ion + CL(15:1(9Z)/16:1(9Z)/15:1(9Z)/16:1(9Z)); enzyme: Cardiolipin synthase (CRD1)
5. CL(15:1(9Z)/16:1(9Z)/15:1(9Z)/16:1(9Z)) => 1-MLCL(0:0/16:0/16:0/16:0); enzyme: Cld1p (N1P9W4)
6. 2-MLCL(16:0/16:0/16:0/0:0) => CL(15:1(9Z)/16:1(9Z)/15:1(9Z)/16:1(9Z)); enzyme: Taz1p (N1NWI7)